One subsystem of SRR9220674.asm1 (Gibbons-Lab/2021_microbiome_course_data), a genome-scale metabolic model of an organism or community that the file does not name: 4 reactions and 3 genes.
The model file names no subsystems; reactions are grouped by the subsystem or pathway that their identifiers have in BiGG, VMH, KEGG or MetaCyc, so a group may be only a fragment of its pathway.

1. DCMP deaminase, EC 3.5.4.12
   DCMP + H2O + H+ → DUMP + Ammonium  (cytosol)
   Genes: k141_17_32
   Rhea 22924, 22925; KEGG R01663; MetaNetX MNXR97185

2. Dihydropyrimidinase, EC 3.5.2.2
   5,6-dihydrouracil + H2O → N-Carbamoyl-beta-alanine + H+  (cytosol)
   Genes: k141_70_48
   Rhea 16121, 16122; KEGG R02269; MetaNetX MNXR97432

3. Beta-ureidopropionase, EC 3.5.1.6
   N-Carbamoyl-beta-alanine + H2O + 2 H+ → Beta-Alanine + CO2 + Ammonium  (cytosol)
   Rhea 11184, 11185; KEGG R00905; MetaNetX MNXR96347

4. Pyruvate kinase(5), EC 2.7.1.40
   H+ + IDP + Phosphoenolpyruvate → ITP + Pyruvate  (cytosol)
   Genes: k141_53_71
   KEGG R00724; MetaNetX MNXR103374

Subsystem: Pyrimidine metabolism